Valine, leucine and isoleucine degradation in an organism or community that the file does not name
Subsystem of SRR9275470.asm1 (Gibbons-Lab/2021_microbiome_course_data), a genome-scale metabolic model of an organism or community that the file does not name. It holds 3 reactions and 1 gene.
The model file names no subsystems; reactions are grouped by the subsystem or pathway that their identifiers have in BiGG, VMH, KEGG or MetaCyc, so a group may be only a fragment of its pathway.

reaction | equation | compartment | EC | gene rule | PMID
2-oxoisovalerate dehydrogenase (acylating; 4-methyl-2-oxopentaoate) | 4-Methyl-2-oxopentanoate + CoA + NAD+ <-> CO2 + Isovaleryl-CoA + NADH | cytosol | 1.2.1.25 | k141_42_97 | -
2-oxoisovalerate dehydrogenase (acylating; 3-methyl-2-oxobutanoate) | 3-Methyl-2-oxobutanoate + CoA + NAD+ -> CO2 + Isobutyryl-CoA + NADH | cytosol | 1.2.1.25 | k141_42_97 | -
2-oxoisovalerate dehydrogenase (acylating; 3-methyl-2-oxopentanoate) | (S)-3-Methyl-2-oxopentanoate + CoA + NAD+ -> 2-Methylbutanoyl-CoA + CO2 + NADH | cytosol | 1.2.1.25 | k141_42_97 | -